AGORA2 Clostridium hathewayi WAL 18680: Starch and sucrose metabolism
Organism: Clostridium hathewayi WAL 18680
29 reactions and 64 genes.

- 8 Water + starch, structure 1 (1,6-{7[1,4-Glc], 4[1,4-Glc]}) => 8 D-glucose + starch, structure 2 (1,6-{2[1,4-Glc], [1,4-Glc]}) in the extracellular space. Alpha-Amylase, Extracellular (Strch1 -> Strch2), no gene assigned.
- Water + starch, structure 2 (1,6-{2[1,4-Glc], [1,4-Glc]}) => D-glucose + Maltose in the extracellular space. Oligo-1, 6-Glucosidase (Strch2 ->Strch3), Extracellular, no gene assigned.
- cellobiose + Water => 2 D-glucose in the cytosol. 1,4-beta-D-Glucan glucohydrolase (EC 3.2.1.21), encoded by (HMPREF9473_RS18400 or HMPREF9473_RS22015 or HMPREF9473_RS23845 or WP_006780880.1 or HMPREF9473_RS00855 or HMPREF9473_RS24580 or HMPREF9473_RS01000 or WP_006781570.1 or WP_006779057.1 or HMPREF9473_RS20160 or HMPREF9473_RS22130 or HMPREF9473_RS05410 or HMPREF9473_RS01005 or WP_050810094.1 or WP_006782791.1 or WP_006778179.1 or HMPREF9473_RS17740 or HMPREF9473_RS02870 or WP_006781458.1 or WP_006782940.1 or WP_006778555.1 or HMPREF9473_RS17195 or HMPREF9473_RS16635 or WP_006778178.1 or HMPREF9473_RS05070 or WP_006782428.1 or HMPREF9473_RS14460 or WP_006782063.1 or HMPREF9473_RS17205) or (HMPREF9473_RS05405 or HMPREF9473_RS01615).
- 2 D-Glucose 1-phosphate + proton <=> Alpha-D-Glucose 1,6-bisphosphate + D-glucose in the cytosol. D Glucose 1 phosphate D glucose 1 phosphate 6 phosphotransferase, encoded by WP_006779672.1.
- Water + alpha-Methyl-D-glucoside <=> D-glucose + methanol in the cytosol. beta-glucosidase (methyl-alpha-D-glucoside) (EC 3.2.1.21), encoded by HMPREF9473_RS22015 or HMPREF9473_RS18400 or HMPREF9473_RS23845 or HMPREF9473_RS24580 or HMPREF9473_RS00855 or HMPREF9473_RS01000 or WP_006780880.1 or HMPREF9473_RS20160 or WP_006779057.1 or WP_006781570.1 or HMPREF9473_RS22130 or WP_050810094.1 or HMPREF9473_RS01005 or HMPREF9473_RS17740 or WP_006782791.1 or WP_006778179.1 or HMPREF9473_RS05410 or HMPREF9473_RS02870 or WP_006781458.1 or WP_006778178.1 or HMPREF9473_RS05070 or HMPREF9473_RS17195 or WP_006782940.1 or WP_006778555.1 or HMPREF9473_RS16635 or HMPREF9473_RS14460 or HMPREF9473_RS17205 or WP_006782063.1 or WP_006782428.1.
- Water + beta-Methylglucoside <=> D-glucose + methanol in the cytosol. beta-glucosidase (EC 3.2.1.21), encoded by HMPREF9473_RS17205 or WP_006782063.1 or HMPREF9473_RS14460 or WP_006782428.1 or HMPREF9473_RS05070 or WP_006778178.1 or HMPREF9473_RS16635 or WP_006782940.1 or HMPREF9473_RS17195 or WP_006778555.1 or HMPREF9473_RS02870 or WP_006781458.1 or WP_006782791.1 or WP_006778179.1 or HMPREF9473_RS17740 or HMPREF9473_RS01005 or WP_050810094.1 or HMPREF9473_RS05410 or HMPREF9473_RS22130 or HMPREF9473_RS20160 or WP_006781570.1 or WP_006779057.1 or HMPREF9473_RS01000 or HMPREF9473_RS24580 or HMPREF9473_RS00855 or WP_006780880.1 or HMPREF9473_RS23845 or HMPREF9473_RS18400 or HMPREF9473_RS22015.
- Maltose + hydrogenphosphate <=> beta D-Glucose 1-phosphate + D-glucose in the cytosol. Maltose phosphorylase (EC 2.4.1.8), encoded by (HMPREF9473_RS12580 or HMPREF9473_RS19275 or HMPREF9473_RS16685) and (HMPREF9473_RS19275 or HMPREF9473_RS12580 or WP_034859697.1 or HMPREF9473_RS16685).
- hydrogenphosphate + Trehalose <=> beta D-Glucose 1-phosphate + D-glucose in the cytosol. alpha,alpha-Trehalose:orthophosphate beta-D-glucosyltransferase (EC 2.4.1.64), encoded by (HMPREF9473_RS16685 or HMPREF9473_RS12580 or HMPREF9473_RS19275) and (HMPREF9473_RS19275 or HMPREF9473_RS12580 or WP_034859697.1 or HMPREF9473_RS16685).
- 2 Sucrose <=> 1F-beta-D-Fructosylsucrose + D-glucose in the cytosol. Sucrose:sucrose 1F-beta-D-fructosyltransferase, encoded by WP_006779628.1 or HMPREF9473_RS08275.
- Dextrin + 5 Water => 6 D-glucose in the cytosol. Maltodextrin glucosidase (dextrin) (EC 3.2.1.20), encoded by HMPREF9473_RS16660 or HMPREF9473_RS06865 or WP_006781336.1.
- Water + Sucrose 6-phosphate => D-Fructose + D-Glucose 6-phosphate in the cytosol. beta-fructofuranosidase (EC 3.2.1.26), no gene assigned.
- ADP alpha-D-glucoside(2-) => ADP + Glycogen + proton in the cytosol. glycogen synthase (ADPGlc) (EC 2.4.1.21), encoded by HMPREF9473_RS05765.
- Glycogen + hydrogenphosphate => D-Glucose 1-phosphate in the cytosol. glycogen phosphorylase, encoded by HMPREF9473_RS08285 or HMPREF9473_RS16240.
- 3-Phospho-D-glyceroyl phosphate + D-Glucose 1-phosphate => 3-Phospho-D-glycerate + Alpha-D-Glucose 1,6-bisphosphate in the cytosol. 3 phospho D glyceroyl phosphate alpha D glucose 1 phosphate 6 phosphotransferase, encoded by WP_006779898.1 or WP_006781534.1 or WP_034860200.1 or HMPREF9473_RS25810 or HMPREF9473_RS25140 or HMPREF9473_RS17560 or WP_006779925.1 or HMPREF9473_RS09580 or HMPREF9473_RS09720.
- CTP + D-Glucose 1-phosphate + proton <=> CDPglucose + Diphosphate in the cytosol. Glucose-1-phosphate cytidylyltransferase (EC 2.7.7.33), encoded by HMPREF9473_RS02755 or WP_006778532.1.
- Water + Isomaltose, Brachiose => 2 D-glucose in the cytosol. Isomaltose 6-alpha-D-glucanohydrolase (EC 3.2.1.10), encoded by WP_006781336.1 or HMPREF9473_RS06865 or HMPREF9473_RS16660.
- Water + alpha,alpha-Trehalose 6-phosphate => D-Glucose 6-phosphate + D-glucose in the cytosol. trehalose-6-phosphate hydrolase (EC 3.2.1.93), encoded by HMPREF9473_RS04170.
- Water + Trehalose => 2 D-glucose in the cytosol. Alpha, Alpha-Trehalase (EC 3.2.1.28), encoded by WP_034859127.1.
- Maltose + maltotriose => D-glucose + Maltotetraose in the cytosol. Amylomaltase (maltotriose) (EC 2.4.1.25), encoded by HMPREF9473_RS02190.
- Maltose + Maltotetraose => D-glucose + maltopentaose in the cytosol. Amylomaltase (maltotetraose) (EC 2.4.1.25), encoded by HMPREF9473_RS02190.
- Maltose + maltopentaose => D-glucose + Maltohexaose in the cytosol. Amylomaltase (maltopentaose) (EC 2.4.1.25), encoded by HMPREF9473_RS02190.
- Maltose + Maltohexaose => D-glucose + maltoheptaose in the cytosol. Amylomaltase (maltohexaose) (EC 2.4.1.25), encoded by HMPREF9473_RS02190.
- Water + maltoheptaose => D-glucose + Maltohexaose in the cytosol. Maltodextrin glucosidase (maltoheptaose) (EC 3.2.1.1), encoded by WP_006781336.1 or HMPREF9473_RS06865 or HMPREF9473_RS16660.
- Water + Maltohexaose => D-glucose + maltopentaose in the cytosol. Maltodextrin glucosidase (maltohexaose) (EC 3.2.1.1), encoded by HMPREF9473_RS06865 or HMPREF9473_RS16660 or WP_006781336.1.
- Water + maltopentaose => D-glucose + Maltotetraose in the cytosol. Maltodextrin glucosidase (maltopentaose) (EC 3.2.1.1), encoded by WP_006781336.1 or HMPREF9473_RS16660 or HMPREF9473_RS06865.
- Water + Maltotetraose => D-glucose + maltotriose in the cytosol. Maltodextrin glucosidase (maltotetraose) (EC 3.2.1.1), encoded by HMPREF9473_RS16660 or HMPREF9473_RS06865 or WP_006781336.1.
- Water + maltotriose => D-glucose + Maltose in the cytosol. Maltodextrin Glucosidase (Maltotriose) (EC 3.2.1.20), encoded by WP_006781336.1 or HMPREF9473_RS06865 or HMPREF9473_RS16660.
- Water + Maltose => 2 D-glucose in the cytosol. Alpha-Glucosidase (EC 3.2.1.20), encoded by (WP_006781336.1 or HMPREF9473_RS16660 or HMPREF9473_RS06865) or (HMPREF9473_RS14135 or WP_006780814.1) or (HMPREF9473_RS21190 or HMPREF9473_RS24640).
- Acetyl-CoA + Maltose <=> Acetyl-maltose + Coenzyme A in the cytosol. maltose O-acetyltransferase (EC 2.3.1.79), encoded by HMPREF9473_RS14365 or WP_006780861.1.